One subsystem of agita_genomic (mishakula-group/Dechloromonas_agitata_GSM), a genome-scale metabolic model of an organism or community that the file does not name: 9 reactions and 3 genes.

1. L-Glutamate 5-semialdehyde:NAD+ oxidoreductase, EC 1.2.1.88, 1.5.1.12
   H2O-c0 + NAD-c0 + L-Glutamate5-semialdehyde-c0 → 2 H+-c0 + NADH-c0 + L-Glutamate-c0  (cytosol)
   Genes: NZ_KI912532_1_2922959_2919417

2. L-Ornithine:2-oxo-acid aminotransferase, EC 2.6.1.13
   2-Oxoglutarate-c0 + Ornithine-c0 ⇌ L-Glutamate-c0 + L-Glutamate5-semialdehyde-c0  (cytosol)
   Genes: NZ_KI912532_1_2079632_2080759 or NZ_KI912532_1_2560438_2559278

3. L-1-Pyrroline-3-hydroxy-5-carboxylate:NAD+ oxidoreductase, EC 1.2.1.88, 1.5.1.12
   2 H2O-c0 + NAD-c0 + 3-Hydroxy-L-1-pyrroline-5-carboxylate-c0 ⇌ H+-c0 + NADH-c0 + 4-Hydroxy-L-glutamate-c0  (cytosol)
   Genes: NZ_KI912532_1_2922959_2919417

4. L-erythro-4-Hydroxyglutamate:NAD+ oxidoreductase, EC 1.5.5.2
   2 H+-c0 + NADH-c0 + 4-Hydroxy-L-glutamate-c0 ⇌ H2O-c0 + NAD-c0 + L-4-Hydroxyglutamatesemialdehyde-c0  (cytosol)
   Genes: NZ_KI912532_1_2922959_2919417

5. L-Arginine amidinohydrolase, EC 3.5.3.1
   H2O-c0 + L-Arginine-c0 → Ornithine-c0 + Urea-c0  (cytosol)

6. L-ornithine:2-oxoglutarate aminotransferase, EC 2.6.1.13
   2-Oxoglutarate-c0 + Ornithine-c0 → H2O-c0 + H+-c0 + L-Glutamate-c0 + 3,4-Dihydro-2H-Pyrrole-2-carboxylate-c0  (cytosol)
   Genes: NZ_KI912532_1_2079632_2080759 or NZ_KI912532_1_2560438_2559278

7. (S)-1-pyrroline-5-carboxylate:NAD+ oxidoreductase, EC 1.2.1.88, 1.5.1.12
   2 H2O-c0 + NAD-c0 + 1-Pyrroline-5-carboxylate → H+-c0 + NADH-c0 + L-Glutamate-c0  (cytosol)
   Genes: NZ_KI912532_1_2922959_2919417 Closed in the default model.

8. (S)-1-pyrroline-5-carboxylate:NADP+ oxidoreductase, EC 1.2.1.88, 1.5.1.12
   2 H2O-c0 + NADP-c0 + 1-Pyrroline-5-carboxylate → H+-c0 + L-Glutamate-c0 + NADPH-c0  (cytosol)
   Genes: NZ_KI912532_1_2922959_2919417

9. L-1-Pyrroline-3-hydroxy-5-carboxylate:NADP+ oxidoreductase, EC 1.2.1.88, 1.5.1.12
   2 H2O-c0 + NADP-c0 + 3-Hydroxy-L-1-pyrroline-5-carboxylate-c0 → H+-c0 + NADPH-c0 + 4-Hydroxy-L-glutamate-c0  (cytosol)
   Genes: NZ_KI912532_1_2922959_2919417 Closed in the default model.

Subsystem: L-arginine degradation I (arginase pathway)